Glyoxylate Metabolism in an organism or community that the file does not name
Subsystem of Model Exported from COBRA Toolbox (Omid-SH/QFCA_metabolic-network), a genome-scale metabolic model of an organism or community that the file does not name. It holds 4 reactions.
The model file names no subsystems; reactions are grouped by the subsystem or pathway that their identifiers have in BiGG, VMH, KEGG or MetaCyc, so a group may be only a fragment of its pathway.

1. Glyoxalate carboligase, EC 4.1.1.47
   H+ + 2 Glyoxylate → CO2 + 2-Hydroxy-3-oxopropanoate  (cytosol)

2. Glycerate kinase, EC 2.7.1.31
   ATP C10H12N5O13P3 + (R)-Glycerate → ADP C10H12N5O10P2 + H+ + 3-Phospho-D-glycerate  (cytosol)

3. Glycolate dehydrogenase (NAD), EC 1.1.1.26, 1.1.1.29, 1.1.1.79
   H+ + NADH + Glyoxylate → NAD+ + Glycolate C2H3O3  (cytosol)

4. Glycolate dehydrogenase (NADP), EC 1.1.1.79
   H+ + NADPH + Glyoxylate → NADP+ + Glycolate C2H3O3  (cytosol)